One subsystem of AGORA2 Escherichia coli P0304777 11, a genome-scale metabolic model of Escherichia coli P0304777 11, version 2.01: 4 reactions and 4 genes.

1. Carnityl-CoA dehydratse, EC 4.2.1.149
   L-Carnitinyl-CoA <-> crotonobetainyl-CoA + H2O  (cytosol)
   Genes: ECP030477711_RS02080
   MetaNetX MNXR20191

2. 2,3-dihydroxybenzoate adenylate synthase, EC 2.7.7.58
   2,3-Dihydroxybenzoate + ATP + H+ -> (2,3-Dihydroxybenzoyl)adenylate + Diphosphate  (cytosol)
   Genes: ECP030477711_RS04740
   MetaNetX MNXR1543

3. NADPH protein-disulfide oxidoreductase
   NADP+ + Protein dithiol <-> H+ + NADPH + Protein disulfide  (cytosol)
   Genes: ECP030477711_RS24330
   MetaNetX MNXR7442

4. Peptide-methionine thioredoxin-disulfide S-oxidoreductase
   H2O + Peptide-L-methionine + Oxidized thioredoxin <-> Peptide-L-methionine (R)-S-oxide + Reduced thioredoxin  (cytosol)
   Genes: ECP030477711_RS11280
   MetaNetX MNXR85179

Subsystem: Others